Path2Models BMID000000141532: Geraniol degradation
Organism: Coxiella burnetii (strain Dugway 5J108-111)
3 reactions and 2 genes.
The model assigns no subsystems; reactions are grouped by the KEGG pathway of their KEGG reaction, so a group may be only a fragment of its pathway. Arrows are two-way because the pipeline did not curate directions.

reaction | equation | compartment | EC | gene rule | PMID
3-hydroxy-5-methylhex-4-enoyl-CoA:NAD+ oxidoreductase | H(+) + NADH(2-) + 5-methyl-3-oxo-4-hexenoyl-CoA ⇌ 3-hydroxy-5-methylhex-4-enoyl-CoA + NAD(+) | intracellular | 1.1.1.35 | CBUD_1487 | -
3-hydroxy-5-methylhex-4-enoyl-CoA hydro-lyase | H2O + (2E)-5-methylhexa-2,4-dienoyl-CoA ⇌ 3-hydroxy-5-methylhex-4-enoyl-CoA | intracellular | 4.2.1.-, 4.2.1.17 | CBUD_1487 | -
3-hydroxy-3-(4-methylpent-3-en-1-yl)glutaryl-CoA acetate-lyase (7-methyl-3-oxooct-6-enoyl-CoA-forming) | 4 H(+) + acetate + 7-methyl-3-oxooct-6-enoyl-CoA OK ⇌ 4 H(+) + 3-hydroxy-3-(4-methylpent-3-en-1-yl)glutaryl-CoA(5-) | intracellular | 4.1.3.26, 4.1.3.4 | CBUD_1542 | -

Genes: CBUD_1487, CBUD_1542